AGORA2 Ruminococcus bromii L2 63: Tyrosine metabolism
Organism: Ruminococcus bromii L2 63
4 reactions and 3 genes.

1. Arogenate dehydrogenase (NAD+), EC 1.3.1.43
   L-Arogenate + NAD+ <-> CO2 + NADH + L-tyrosine  (cytosol)
   Genes: 657321.5.1783_24.peg

2. Tyrosine Transaminase, EC 2.6.1.1, 2.6.1.5, 2.6.1.57, 2.6.1.9
   2-Oxoglutarate + L-tyrosine <-> 3-(4-hydroxyphenyl)pyruvate + L-glutamate  (cytosol)
   Genes: 657321.5.520_20.peg

3. prephenate dehydrogenase, EC 1.3.1.12
   NAD+ + Prephenate -> 3-(4-hydroxyphenyl)pyruvate + CO2 + NADH  (cytosol)
   Genes: 657321.5.1783_24.peg

4. PrephenateNADP+ oxidoreductase(decarboxylating), EC 1.3.1.13
   NADP+ + Prephenate -> 3-(4-hydroxyphenyl)pyruvate + CO2 + NADPH  (cytosol)
   Genes: 657321.5.peg.1783